One subsystem of Path2Models BMID000000141792, a genome-scale metabolic model of Rhodococcus equi (strain 103S): 2 reactions.
The model assigns no subsystems; reactions are grouped by the KEGG pathway of their KEGG reaction, so a group may be only a fragment of its pathway. Arrows are two-way because the pipeline did not curate directions.

- Geranyl diphosphate + H2O <=> diphosphate(3-) + (S)-linalool in the intracellular. geranyl-diphosphate diphosphate-lyase [(3S)-linalool-forming] (EC 4.2.3.-, 4.2.3.25), no gene assigned.
- Geranyl diphosphate + H2O <=> diphosphate(3-) + (R)-linalool in the intracellular. geranyl-diphosphate diphosphate-lyase [(3R)-linalool-forming] (EC 4.2.3.26), no gene assigned.

Subsystem: Monoterpenoid biosynthesis